filtered-Reactions.tbl (DriesClose/Validation-PaRMMoSaHN): bile acid 7beta-dehydroxylation
Organism: an organism or community that the file does not name
8 reactions and 5 genes.

1. 3alpha-Hydroxy-5beta-cholanate:NAD+ oxidoreductase, EC 1.1.1.52
   NAD + Lithocholate <-> H+ + NADH + 3-Oxo-5beta-cholanate  (cytosol)
   Genes: NOEMGP_11085

2. 3,7,12-trioxo-5beta-cholanate dehydrogenase, EC 1.1.1.52
   NAD + Cholate <-> H+ + NADH + (5beta,7alpha,12alpha)-7,12-dihydroxy-3-oxocholan-24-oate  (cytosol)
   Genes: NOEMGP_11085

3. 3-dehydro-bile acid Δ4,6-reductase, EC 1.3.1.116
   H+ + NADH + 12alpha-Hydroxy-3-oxochola-4,6-dienoate -> NAD + 12-alpha-hydroxy-3 oxochol-4-enoate  (cytosol)
   Genes: NOEMGP_05295 or NOEMGP_14010 or NOEMGP_14020

4. rxn43871_c0, EC 1.3.1.114
   H+ + NADH + 12-alpha-hydroxy-3 oxochol-4-enoate -> NAD + (5beta,12alpha)-12-hydroxy-3-oxocholan-24-oate  (cytosol)
   Genes: NOEMGP_02280

5. 3alpha-hydroxycholanate dehydrogenase (NAD+) utilizing DCA, EC 1.1.1.52
   NAD + Deoxycholate <-> H+ + NADH + (5beta,12alpha)-12-hydroxy-3-oxocholan-24-oate  (cytosol)
   Genes: NOEMGP_11085

6. 3-alpha hydroxysteroid dehydrogenase, NAD+ dependent, EC 1.1.1.52
   NAD [cytosol] + Cholate [extracellular space] <-> H+ [cytosol] + NADH [cytosol] + (5beta,7alpha,12alpha)-7,12-dihydroxy-3-oxocholan-24-oate [extracellular space]
   Genes: NOEMGP_11085

7. 3-dehydro-bile acid Δ4,6-reductase, EC 1.3.1.116
   H+ + NADH + 3-oxochol-4,6-dienoate-c0 -> NAD + 3-oxochol-4-en-24-oate-c0  (cytosol)
   Genes: NOEMGP_05295 or NOEMGP_14010 or NOEMGP_14020

8. 3-dehydro-bile acid Δ4,6-reductase, EC 1.3.1.114
   H+ + NADH + 3-oxochol-4-en-24-oate-c0 -> NAD + 3-Oxo-5beta-cholanate  (cytosol)
   Genes: NOEMGP_02280

Genes: NOEMGP_11085, NOEMGP_05295, NOEMGP_14010, NOEMGP_14020, NOEMGP_02280